# Biosynthesis of cofactors - Mycolicibacillus koreensis (part 1 of 2)
KEGG pathway mkr01240
Organism: Mycolicibacillus koreensis (Prokaryotes > Bacteria > Actinomycetota > Mycolicibacillus)
Genes are placed on KEGG's reference pathway by orthology. The organism may not use every step.
Class: Pathway map

Cobalamin biosynthesis, cobyrinate a,c-diamide => cobalamin (module M00122, complete in this genome)
(1) Cob(II)yrinate a,c diamide => Adenosyl cobyrinate a,c diamide. 2 ATP + 2 Cob(II)yrinate a,c diamide + [Reduced NADPH---hemoprotein reductase] <=> 2 Triphosphate + 2 Adenosyl cobyrinate a,c diamide + [Oxidized NADPH---hemoprotein reductase] (R12184, EC 2.5.1.17). Catalysed by cob(I)alamin adenosyltransferase: MKOR_01610; cob(I)alamin adenosyltransferase: cobO (MKOR_16290).
(2) Adenosyl cobyrinate a,c diamide => Adenosyl cobyrinate hexaamide. Adenosyl cobyrinate a,c diamide + 4 L-Glutamine + 4 ATP + 4 H2O <=> Adenosyl cobyrinate hexaamide + 4 L-Glutamate + 4 Orthophosphate + 4 ADP (R05225, EC 6.3.5.10). Catalysed by adenosylcobyric acid synthase: cobQ (MKOR_18550).
(3) Adenosyl cobyrinate hexaamide => Adenosyl cobinamide. ATP + Adenosyl cobyrinate hexaamide + (R)-1-Aminopropan-2-ol <=> ADP + Orthophosphate + Adenosyl cobinamide (R07302, EC 6.3.1.10). Catalysed by adenosylcobinamide-phosphate synthase: cobD (MKOR_04800).
(4) Adenosyl cobinamide => Adenosyl cobinamide phosphate. Adenosyl cobinamide + ATP <=> Adenosyl cobinamide phosphate + ADP (R05221, EC 2.7.1.156). Catalysed by adenosylcobinamide kinase / adenosylcobinamide-phosphate guanylyltransferase: MKOR_05170. Alternatively: Adenosyl cobinamide + GTP <=> Adenosyl cobinamide phosphate + GDP (R06558, EC 2.7.1.156). Catalysed by adenosylcobinamide kinase / adenosylcobinamide-phosphate guanylyltransferase: MKOR_05170.
* Alternative to steps 3-4: Adenosyl cobyrinate hexaamide => Adenosyl cobinamide phosphate. Adenosyl cobyrinate hexaamide + D-1-Aminopropan-2-ol O-phosphate + ATP <=> Adenosyl cobinamide phosphate + ADP + Orthophosphate (R06529, EC 6.3.1.10). Catalysed by adenosylcobinamide-phosphate synthase: cobD.
(5) Adenosyl cobinamide phosphate => Adenosine-GDP-cobinamide. Adenosyl cobinamide phosphate + GTP <=> Adenosine-GDP-cobinamide + Diphosphate (R05222, EC 2.7.7.62). Catalysed by adenosylcobinamide kinase / adenosylcobinamide-phosphate guanylyltransferase: MKOR_05170.
(6) New starting compound: Dimethylbenzimidazole => N1-(5-Phospho-alpha-D-ribosyl)-5,6-dimethylbenzimidazole. Nicotinate D-ribonucleotide + Dimethylbenzimidazole <=> Nicotinate + N1-(5-Phospho-alpha-D-ribosyl)-5,6-dimethylbenzimidazole + H+ (R04148, EC 2.4.2.21). Catalysed by nicotinate-nucleotide--dimethylbenzimidazole phosphoribosyltransferase: cobT (MKOR_05160).
(7) N1-(5-Phospho-alpha-D-ribosyl)-5,6-dimethylbenzimidazole => alpha-Ribazole. N1-(5-Phospho-alpha-D-ribosyl)-5,6-dimethylbenzimidazole + H2O <=> alpha-Ribazole + Orthophosphate (R04594, EC 3.1.3.73). Catalysed by ribonuclease H / adenosylcobalamin/alpha-ribazole phosphatase: MKOR_04870.
(8) Adenosine-GDP-cobinamide + alpha-Ribazole => Cobamide coenzyme. Cobamide coenzyme + GMP <=> Adenosine-GDP-cobinamide + alpha-Ribazole (R05223, EC 2.7.8.26). Catalysed by adenosylcobinamide-GDP ribazoletransferase: cobS (MKOR_05150).

Heme biosynthesis, bacteria, glutamyl-tRNA => coproporphyrin III => heme (module M00926, complete in this genome)
(1) L-Glutamyl-tRNA(Glu) => (S)-4-Amino-5-oxopentanoate. L-Glutamyl-tRNA(Glu) + NADPH + H+ <=> (S)-4-Amino-5-oxopentanoate + tRNA(Glu) + NADP+ (R04109, EC 1.2.1.70). Catalysed by glutamyl-tRNA reductase: hemA (MKOR_24670).
(2) (S)-4-Amino-5-oxopentanoate => 5-Aminolevulinate. 5-Aminolevulinate <=> (S)-4-Amino-5-oxopentanoate (R02272, EC 5.4.3.8). Catalysed by glutamate-1-semialdehyde 2,1-aminomutase: hemL (MKOR_24520).
(3) 5-Aminolevulinate => Porphobilinogen. 2 5-Aminolevulinate <=> Porphobilinogen + 2 H2O (R00036, EC 4.2.1.24). Catalysed by porphobilinogen synthase: hemB (MKOR_24640).
(4) Porphobilinogen => Hydroxymethylbilane. 4 Porphobilinogen + H2O <=> Hydroxymethylbilane + 4 Ammonia (R00084, EC 2.5.1.61). Catalysed by hydroxymethylbilane synthase: hemC (MKOR_24660).
(5) Hydroxymethylbilane => Uroporphyrinogen III. Hydroxymethylbilane <=> Uroporphyrinogen III + H2O (R03165, EC 4.2.1.75). Catalysed by uroporphyrinogen III methyltransferase / synthase: hemD (MKOR_24650).
(6) Uroporphyrinogen III => Coproporphyrinogen III. Uroporphyrinogen III <=> Coproporphyrinogen III + 4 CO2 (R03197, EC 4.1.1.37). Catalysed by uroporphyrinogen decarboxylase: hemE (MKOR_14970).
(7) Coproporphyrinogen III => Coproporphyrin III. Coproporphyrinogen III + 3 Oxygen <=> Coproporphyrin III + 3 Hydrogen peroxide (R04178, EC 1.3.3.15). Catalysed by protoporphyrinogen/coproporphyrinogen III oxidase: hemY (MKOR_14960).
(8) Coproporphyrin III => Fe-coproporphyrin III. Fe-coproporphyrin III + 2 H+ <=> Coproporphyrin III + Fe2+ (R11329, EC 4.99.1.9). Catalysed by protoporphyrin/coproporphyrin ferrochelatase: hemH (MKOR_10070).
(9) Fe-coproporphyrin III => Heme. Fe-coproporphyrin III + 2 Hydrogen peroxide <=> Heme + 2 CO2 + 4 H2O (R11522, EC 1.3.98.5). Catalysed by hydrogen peroxide-dependent heme synthase: MKOR_14950.

Siroheme biosynthesis, glutamyl-tRNA => siroheme (module M00846, complete in this genome)
(1) L-Glutamyl-tRNA(Glu) => (S)-4-Amino-5-oxopentanoate. Reaction R04109 (hemA), as in step 1 of module M00926.
(2) (S)-4-Amino-5-oxopentanoate => 5-Aminolevulinate. Reaction R02272 (hemL), as in step 2 of module M00926.
(3) 5-Aminolevulinate => Porphobilinogen. Reaction R00036 (hemB), as in step 3 of module M00926.
(4) Porphobilinogen => Hydroxymethylbilane. Reaction R00084 (hemC), as in step 4 of module M00926.
(5) Hydroxymethylbilane => Uroporphyrinogen III. Reaction R03165 (hemD), as in step 5 of module M00926.
(6) Uroporphyrinogen III => Precorrin 2. 2 S-Adenosyl-L-methionine + Uroporphyrinogen III <=> 2 S-Adenosyl-L-homocysteine + Precorrin 2 (R03194, EC 2.1.1.107). Catalysed by uroporphyrin-III C-methyltransferase / precorrin-2 dehydrogenase / sirohydrochlorin ferrochelatase: cobA (MKOR_16270); uroporphyrinogen III methyltransferase / synthase: hemD.
(7) Precorrin 2 => Sirohydrochlorin. Precorrin 2 + NAD+ <=> Sirohydrochlorin + NADH + H+ (R03947, EC 1.3.1.76). Catalysed by uroporphyrin-III C-methyltransferase / precorrin-2 dehydrogenase / sirohydrochlorin ferrochelatase: cobA.
(8) Sirohydrochlorin => Siroheme. Siroheme + 2 H+ <=> Fe2+ + Sirohydrochlorin (R02864, EC 4.99.1.4). Catalysed by uroporphyrin-III C-methyltransferase / precorrin-2 dehydrogenase / sirohydrochlorin ferrochelatase: cobA.

Pyrimidine ribonucleotide biosynthesis, UMP => UDP/UTP,CDP/CTP (module M00052, complete in this genome)
(1) UMP <=> UDP. ATP + UMP <=> ADP + UDP (R00158, EC 2.7.4.22). Catalysed by uridylate kinase: pyrH (MKOR_16720).
(2) UDP <=> UTP. ATP + UDP <=> ADP + UTP (R00156, EC 2.7.4.6). Catalysed by nucleoside-diphosphate kinase: ndk (MKOR_03230).
(3) UTP => CTP. ATP + UTP + Ammonia <=> ADP + Orthophosphate + CTP (R00571, EC 6.3.4.2). Catalysed by CTP synthase: pyrG (MKOR_01710). Alternatively: ATP + UTP + L-Glutamine + H2O <=> ADP + Orthophosphate + CTP + L-Glutamate (R00573, EC 6.3.4.2). Catalysed by CTP synthase: pyrG.
(4) CTP <=> CDP. ATP + CDP <=> ADP + CTP (R00570, EC 2.7.4.6). Catalysed by nucleoside-diphosphate kinase: ndk.

NAD biosynthesis, aspartate => quinolinate => NAD (module M00115, complete in this genome)
(1) L-Aspartate => Iminoaspartate. L-Aspartate + Oxygen <=> Iminoaspartate + Hydrogen peroxide (R00481, EC 1.4.3.16). Catalysed by L-aspartate oxidase: nadB (MKOR_09480).
(2) Iminoaspartate => Quinolinate. Quinolinate + 2 H2O + Orthophosphate <=> Iminoaspartate + Glycerone phosphate (R04292, EC 2.5.1.72). Catalysed by quinolinate synthase: nadA (MKOR_09490).
(3) Quinolinate => Nicotinate D-ribonucleotide. Nicotinate D-ribonucleotide + Diphosphate + CO2 <=> Quinolinate + 5-Phospho-alpha-D-ribose 1-diphosphate (R03348, EC 2.4.2.19). Catalysed by nicotinate-nucleotide pyrophosphorylase (carboxylating): nadC (MKOR_09470).
(4) Nicotinate D-ribonucleotide => Deamino-NAD+. ATP + Nicotinate D-ribonucleotide <=> Diphosphate + Deamino-NAD+ (R03005, EC 2.7.7.18). Catalysed by nicotinate-nucleotide adenylyltransferase: nadD (MKOR_03420).
(5) Deamino-NAD+ => NAD+. ATP + Deamino-NAD+ + L-Glutamine + H2O <=> AMP + Diphosphate + NAD+ + L-Glutamate (R00257, EC 6.3.5.1). Catalysed by NAD+ synthase (glutamine-hydrolysing): nadE (MKOR_03350).

Pantothenate biosynthesis, valine/L-aspartate => pantothenate (module M00119, complete in this genome)
(1) L-Valine <=> 3-Methyl-2-oxobutanoic acid. L-Valine + 2-Oxoglutarate <=> 3-Methyl-2-oxobutanoic acid + L-Glutamate (R01214, EC 2.6.1.42). Catalysed by branched-chain amino acid aminotransferase: ilvE (MKOR_05140).
(2) 3-Methyl-2-oxobutanoic acid => 2-Dehydropantoate. 5,10-Methylenetetrahydrofolate + 3-Methyl-2-oxobutanoic acid + H2O <=> Tetrahydrofolate + 2-Dehydropantoate (R01226, EC 2.1.2.11). Catalysed by 3-methyl-2-oxobutanoate hydroxymethyltransferase: panB (MKOR_04910).
(3) 2-Dehydropantoate => (R)-Pantoate. (R)-Pantoate + NADP+ <=> 2-Dehydropantoate + NADPH + H+ (R02472, EC 1.1.1.169). Catalysed by 2-dehydropantoate 2-reductase: MKOR_29850.
(4) New starting compound: L-Aspartate => beta-Alanine. L-Aspartate <=> beta-Alanine + CO2 (R00489, EC 4.1.1.11). Catalysed by aspartate 1-decarboxylase: panD (MKOR_35060).
(5) (R)-Pantoate + beta-Alanine => Pantothenate. ATP + (R)-Pantoate + beta-Alanine <=> AMP + Diphosphate + Pantothenate (R02473, EC 6.3.2.1). Catalysed by pantoate--beta-alanine ligase: panC (MKOR_35050).

Coenzyme A biosynthesis, pantothenate => CoA (module M00120, complete in this genome)
(1) Pantothenate => D-4'-Phosphopantothenate. ATP + Pantothenate <=> ADP + D-4'-Phosphopantothenate (R03018, EC 2.7.1.33). Catalysed by type I pantothenate kinase: coaA (MKOR_40300); type III pantothenate kinase: coaX (MKOR_35070).
(2) D-4'-Phosphopantothenate => (R)-4'-Phosphopantothenoyl-L-cysteine. CTP + D-4'-Phosphopantothenate + L-Cysteine <=> CMP + Diphosphate + (R)-4'-Phosphopantothenoyl-L-cysteine (R04231, EC 6.3.2.5). Catalysed by phosphopantothenoylcysteine decarboxylase / phosphopantothenate---cysteine ligase: coaBC (MKOR_10720).
(3) (R)-4'-Phosphopantothenoyl-L-cysteine => Pantetheine 4'-phosphate. (R)-4'-Phosphopantothenoyl-L-cysteine <=> Pantetheine 4'-phosphate + CO2 (R03269, EC 4.1.1.36). Catalysed by phosphopantothenoylcysteine decarboxylase / phosphopantothenate---cysteine ligase: coaBC.
(4) Pantetheine 4'-phosphate => Dephospho-CoA. ATP + Pantetheine 4'-phosphate <=> Diphosphate + Dephospho-CoA (R03035, EC 2.7.7.3). Catalysed by pantetheine-phosphate adenylyltransferase: coaD (MKOR_17240).
(5) Dephospho-CoA => CoA. ATP + Dephospho-CoA <=> ADP + CoA (R00130, EC 2.7.1.24). Catalysed by dephospho-CoA kinase: coaE (MKOR_09040).

Biotin biosynthesis, pimeloyl-ACP/CoA => biotin (module M00123, complete in this genome)
(1) Pimeloyl-[acyl-carrier protein] => 8-Amino-7-oxononanoate. Pimeloyl-[acyl-carrier protein] + L-Alanine <=> 8-Amino-7-oxononanoate + Acyl-carrier protein + CO2 (R10124, EC 2.3.1.47). Catalysed by 8-amino-7-oxononanoate synthase: bioF (MKOR_09580).
(2) New starting compound: Pimeloyl-CoA => 8-Amino-7-oxononanoate. Pimeloyl-CoA + L-Alanine <=> 8-Amino-7-oxononanoate + CoA + CO2 (R03210, EC 2.3.1.47). Catalysed by 8-amino-7-oxononanoate synthase: bioF.
(3) 8-Amino-7-oxononanoate => 7,8-Diaminononanoate. S-Adenosyl-L-methionine + 8-Amino-7-oxononanoate <=> S-Adenosyl-4-methylthio-2-oxobutanoate + 7,8-Diaminononanoate (R03231, EC 2.6.1.62). Catalysed by adenosylmethionine---8-amino-7-oxononanoate aminotransferase: bioA (MKOR_09590).
(4) 7,8-Diaminononanoate => Dethiobiotin. ATP + 7,8-Diaminononanoate + CO2 <=> ADP + Orthophosphate + Dethiobiotin (R03182, EC 6.3.3.3). Catalysed by dethiobiotin synthetase: bioD (MKOR_09570).
(5) Dethiobiotin => Biotin. Dethiobiotin + Sulfur donor + 2 S-Adenosyl-L-methionine + 2 e- + 2 H+ <=> Biotin + 2 L-Methionine + 2 5'-Deoxyadenosine (R01078, EC 2.8.1.6). Catalysed by biotin synthase: bioB (MKOR_09540).

Adenine ribonucleotide biosynthesis, IMP => ADP,ATP (module M00049, complete in this genome)
(1) IMP => N6-(1,2-Dicarboxyethyl)-AMP. GTP + IMP + L-Aspartate <=> GDP + Orthophosphate + N6-(1,2-Dicarboxyethyl)-AMP (R01135, EC 6.3.4.4). Catalysed by adenylosuccinate synthase: purA (MKOR_27060).
(2) N6-(1,2-Dicarboxyethyl)-AMP => AMP. N6-(1,2-Dicarboxyethyl)-AMP <=> Fumarate + AMP (R01083, EC 4.3.2.2). Catalysed by adenylosuccinate lyase: purB (MKOR_37130).
(3) AMP => ADP. ATP + AMP <=> 2 ADP (R00127, EC 2.7.4.3). Catalysed by adenylate kinase: adk (MKOR_22350).
(4) ADP => ATP. ATP + NDP <=> ADP + Nucleoside triphosphate (R00331, EC 2.7.4.6). Catalysed by nucleoside-diphosphate kinase: ndk.

Lipoic acid biosynthesis, plants and bacteria, octanoyl-ACP => dihydrolipoyl-E2/H (module M00881, complete in this genome)
(1) Octanoyl-[acp] => [Lipoyl-carrier protein E2]-N6-octanoyl-L-lysine. Octanoyl-[acp] + Lipoyl-carrier protein E2 <=> [Lipoyl-carrier protein E2]-N6-octanoyl-L-lysine + Acyl-carrier protein (R12427, EC 2.3.1.181). Catalysed by lipoyl(octanoyl) transferase: lipB (MKOR_05080).
(2) [Lipoyl-carrier protein E2]-N6-octanoyl-L-lysine => Enzyme N6-(dihydrolipoyl)lysine. [Lipoyl-carrier protein E2]-N6-octanoyl-L-lysine + [Fe-S] cluster scaffold protein carrying a [4Fe-4S]2+ cluster + 2 S-Adenosyl-L-methionine + 2 Reduced [2Fe-2S] ferredoxin + 8 H+ <=> Enzyme N6-(dihydrolipoyl)lysine + [Fe-S] cluster scaffold protein + 2 Hydrogen sulfide + 4 Fe2+ + 2 L-Methionine + 2 5'-Deoxyadenosine + 2 Oxidized [2Fe-2S] ferredoxin (R12423, EC 2.8.1.8). Catalysed by lipoyl synthase: lipA (MKOR_05070).
(3) From the substrate of step 1: Octanoyl-[acp] => [Glycine cleavage system H]-N6-octanoyl-L-lysine. Octanoyl-[acp] + Glycine cleavage system H <=> [Glycine cleavage system H]-N6-octanoyl-L-lysine + Acyl-carrier protein (R12428, EC 2.3.1.181). Catalysed by lipoyl(octanoyl) transferase: lipB.
(4) [Glycine cleavage system H]-N6-octanoyl-L-lysine => Dihydrolipoylprotein. [Glycine cleavage system H]-N6-octanoyl-L-lysine + [Fe-S] cluster scaffold protein carrying a [4Fe-4S]2+ cluster + 2 S-Adenosyl-L-methionine + 2 Reduced [2Fe-2S] ferredoxin + 8 H+ <=> Dihydrolipoylprotein + [Fe-S] cluster scaffold protein + 2 Hydrogen sulfide + 4 Fe2+ + 2 L-Methionine + 2 5'-Deoxyadenosine + 2 Oxidized [2Fe-2S] ferredoxin (R12424, EC 2.8.1.8). Catalysed by lipoyl synthase: lipA.

Cobalamin biosynthesis, aerobic, uroporphyrinogen III => precorrin 2 => cobyrinate a,c-diamide (module M00925, partly present)
(1) Uroporphyrinogen III => Precorrin 2. Reaction R03194 (cobA, hemD), as in step 6 of module M00846.
(2) Precorrin 2 => Precorrin 3A. S-Adenosyl-L-methionine + Precorrin 2 <=> S-Adenosyl-L-homocysteine + Precorrin 3A + H+ (R03948, EC 2.1.1.130). Catalysed by precorrin-2 C20-methyltransferase / precorrin-3B C17-methyltransferase: MKOR_06760.
(3) Precorrin 3A => Precorrin 3B. Precorrin 3A + Oxygen + NADH + H+ <=> Precorrin 3B + NAD+ + H2O (R05217, EC 1.14.13.83). Catalysed by precorrin-3B synthase: cobG (MKOR_06780).
(4) Precorrin 3B => Precorrin 4. S-Adenosyl-L-methionine + Precorrin 3B <=> S-Adenosyl-L-homocysteine + Precorrin 4 (R05180, EC 2.1.1.131). Catalysed by precorrin-2 C20-methyltransferase / precorrin-3B C17-methyltransferase: MKOR_06760.
(5) Precorrin 4 => Precorrin 5. S-Adenosyl-L-methionine + Precorrin 4 <=> S-Adenosyl-L-homocysteine + Precorrin 5 (R05181, EC 2.1.1.133). Catalysed by precorrin-4/cobalt-precorrin-4 C11-methyltransferase: cobM (MKOR_06710).
(6) Precorrin 5 => Precorrin 6X. Precorrin 6X + Acetate + S-Adenosyl-L-homocysteine <=> Precorrin 5 + S-Adenosyl-L-methionine + H2O (R05219, EC 2.1.1.152). Catalysed by precorrin-6A synthase: cobF (MKOR_38810).
(7) Precorrin 6X => Precorrin 6Y. Precorrin 6Y + NADP+ <=> Precorrin 6X + NADPH + H+ (R05150, EC 1.3.1.54). Catalysed by precorrin-6A/cobalt-precorrin-6A reductase: cobK (MKOR_06720).
(8) Precorrin 6Y => Precorrin 8X. 2 S-Adenosyl-L-methionine + Precorrin 6Y <=> 2 S-Adenosyl-L-homocysteine + Precorrin 8X + CO2 (R05149, EC 2.1.1.132). Catalysed by precorrin-6B C5,15-methyltransferase / cobalt-precorrin-6B C5,C15-methyltransferase: cobL (MKOR_06700).
(9) Precorrin 8X <=> Hydrogenobyrinate (R05177, EC 5.4.99.61). Catalysed by precorrin-8X/cobalt-precorrin-8 methylmutase: cobH (MKOR_06770).
(10) Hydrogenobyrinate => Hydrogenobyrinate a,c diamide. Hydrogenobyrinate + 2 L-Glutamine + 2 ATP + 2 H2O <=> Hydrogenobyrinate a,c diamide + 2 Orthophosphate + 2 L-Glutamate + 2 ADP (R05224, EC 6.3.5.9). Catalysed by cobyrinic acid a,c-diamide synthase: cobB_2 (MKOR_16280).
(11) Hydrogenobyrinate a,c diamide => Cob(II)yrinate a,c diamide. Hydrogenobyrinate a,c diamide + Cobalt ion + ATP + H2O <=> Cob(II)yrinate a,c diamide + Orthophosphate + ADP + H+ (R05227, EC 6.6.1.2). Catalysed by cobaltochelatase CobN: cobN (MKOR_06840).

Heme biosynthesis, plants and bacteria, glutamate => heme (module M00121, partly present)
(1) L-Glutamate => L-Glutamyl-tRNA(Glu). tRNA(Glu) + L-Glutamate + ATP <=> L-Glutamyl-tRNA(Glu) + Diphosphate + AMP (R05578, EC 6.1.1.17). Catalysed by glutamyl-tRNA synthetase: gltX (MKOR_17540).
(2) L-Glutamyl-tRNA(Glu) => (S)-4-Amino-5-oxopentanoate. Reaction R04109 (hemA), as in step 1 of module M00926.
(3) (S)-4-Amino-5-oxopentanoate => 5-Aminolevulinate. Reaction R02272 (hemL), as in step 2 of module M00926.
(4) 5-Aminolevulinate => Porphobilinogen. Reaction R00036 (hemB), as in step 3 of module M00926.
(5) Porphobilinogen => Hydroxymethylbilane. Reaction R00084 (hemC), as in step 4 of module M00926.
(6) Hydroxymethylbilane => Uroporphyrinogen III. Reaction R03165 (hemD), as in step 5 of module M00926.
(7) Uroporphyrinogen III => Coproporphyrinogen III. Reaction R03197 (hemE), as in step 6 of module M00926.
(8) Coproporphyrinogen III => Protoporphyrinogen IX. Reaction R03220 or R06895. No gene is listed for this step.
(9) Protoporphyrinogen IX => Protoporphyrin. Protoporphyrinogen IX + 3 Oxygen <=> Protoporphyrin + 3 Hydrogen peroxide (R03222, EC 1.3.3.4). Catalysed by protoporphyrinogen/coproporphyrinogen III oxidase: hemY.
(10) Protoporphyrin => Heme. Protoporphyrin + Fe2+ <=> Heme + 2 H+ (R00310, EC 4.98.1.1). Catalysed by protoporphyrin/coproporphyrin ferrochelatase: hemH.

Riboflavin biosynthesis, plants and bacteria, GTP => riboflavin/FMN/FAD (module M00125, partly present)
(1) GTP => 2,5-Diamino-6-(5-phospho-D-ribosylamino)pyrimidin-4(3H)-one. GTP + 4 H2O <=> Formate + 2,5-Diamino-6-(5-phospho-D-ribosylamino)pyrimidin-4(3H)-one + 2 Orthophosphate (R00425, EC 3.5.4.25). Catalysed by 3,4-dihydroxy 2-butanone 4-phosphate synthase / GTP cyclohydrolase II: ribBA (MKOR_10560).
(2) 2,5-Diamino-6-(5-phospho-D-ribosylamino)pyrimidin-4(3H)-one => 5-Amino-6-(5'-phosphoribosylamino)uracil. 2,5-Diamino-6-(5-phospho-D-ribosylamino)pyrimidin-4(3H)-one + H2O <=> 5-Amino-6-(5'-phosphoribosylamino)uracil + Ammonia (R03459, EC 3.5.4.26). Catalysed by diaminohydroxyphosphoribosylaminopyrimidine deaminase / 5-amino-6-(5-phosphoribosylamino)uracil reductase: ribD (MKOR_10610).
(3) 5-Amino-6-(5'-phosphoribosylamino)uracil => 5-Amino-6-(5'-phospho-D-ribitylamino)uracil. 5-Amino-6-(5'-phospho-D-ribitylamino)uracil + NADP+ <=> 5-Amino-6-(5'-phosphoribosylamino)uracil + NADPH + H+ (R03458, EC 1.1.1.193). Catalysed by diaminohydroxyphosphoribosylaminopyrimidine deaminase / 5-amino-6-(5-phosphoribosylamino)uracil reductase: ribD.
(4) 5-Amino-6-(5'-phospho-D-ribitylamino)uracil => 5-Amino-6-(1-D-ribitylamino)uracil. Reaction R07280. No gene is listed for this step.
(5) New starting compound: D-Ribulose 5-phosphate => L-3,4-Dihydroxybutan-2-one 4-phosphate. D-Ribulose 5-phosphate <=> L-3,4-Dihydroxybutan-2-one 4-phosphate + Formate (R07281, EC 4.1.99.12). Catalysed by 3,4-dihydroxy 2-butanone 4-phosphate synthase / GTP cyclohydrolase II: ribBA.
(6) 5-Amino-6-(1-D-ribitylamino)uracil + L-3,4-Dihydroxybutan-2-one 4-phosphate => 6,7-Dimethyl-8-(D-ribityl)lumazine. 5-Amino-6-(1-D-ribitylamino)uracil + L-3,4-Dihydroxybutan-2-one 4-phosphate <=> 6,7-Dimethyl-8-(D-ribityl)lumazine + 2 H2O + Orthophosphate (R04457, EC 2.5.1.78). Catalysed by 6,7-dimethyl-8-ribityllumazine synthase: ribH (MKOR_10550).
(7) 6,7-Dimethyl-8-(D-ribityl)lumazine => Riboflavin. 2 6,7-Dimethyl-8-(D-ribityl)lumazine <=> Riboflavin + 5-Amino-6-(1-D-ribitylamino)uracil (R00066, EC 2.5.1.9). Catalysed by riboflavin synthase: ribC (MKOR_10580).
(8) Riboflavin => FMN. ATP + Riboflavin <=> ADP + FMN (R00549, EC 2.7.1.26). Catalysed by riboflavin kinase / FMN adenylyltransferase: ribF (MKOR_15930).
(9) FMN => FAD. ATP + FMN <=> Diphosphate + FAD (R00161, EC 2.7.7.2). Catalysed by riboflavin kinase / FMN adenylyltransferase: ribF.

Menaquinone biosynthesis, chorismate (+ polyprenyl-PP) => menaquinol (module M00116, partly present)
(1) Chorismate <=> Isochorismate. Reaction R01717. No gene is listed for this step.
(2) Isochorismate => 2-Succinyl-5-enolpyruvyl-6-hydroxy-3-cyclohexene-1-carboxylate. Isochorismate + 2-Oxoglutarate <=> 2-Succinyl-5-enolpyruvyl-6-hydroxy-3-cyclohexene-1-carboxylate + CO2 (R08165, EC 2.2.1.9). Catalysed by 2-succinyl-5-enolpyruvyl-6-hydroxy-3-cyclohexene-1-carboxylate synthase: menD (MKOR_24230).
(3) 2-Succinyl-5-enolpyruvyl-6-hydroxy-3-cyclohexene-1-carboxylate => (1R,6R)-6-Hydroxy-2-succinylcyclohexa-2,4-diene-1-carboxylate. Reaction R08166. No gene is listed for this step.
(4) (1R,6R)-6-Hydroxy-2-succinylcyclohexa-2,4-diene-1-carboxylate => 2-Succinylbenzoate. 2-Succinylbenzoate + H2O <=> (1R,6R)-6-Hydroxy-2-succinylcyclohexa-2,4-diene-1-carboxylate (R04031, EC 4.2.1.113). Catalysed by o-succinylbenzoate synthase: menC (MKOR_24250).
